Transport, Inner Membrane in an organism or community that the file does not name (part 1 of 2)
Subsystem of SRR9275472.asm1 (Gibbons-Lab/2021_microbiome_course_data), a genome-scale metabolic model of an organism or community that the file does not name. It holds 204 reactions and 95 genes.
The model file names no subsystems; reactions are grouped by the subsystem or pathway that their identifiers have in BiGG, VMH, KEGG or MetaCyc, so a group may be only a fragment of its pathway.

reaction | equation | compartment | EC | gene rule | PMID
1,2 diacylglycerol transport via flipping (periplasm to cytoplasm, n-C14:0) | 1,2-Diacyl-sn-glycerol (ditetradecanoyl, n-C14:0) [periplasm] => 1,2-Diacyl-sn-glycerol (ditetradecanoyl, n-C14:0) [cytosol] | several | - | - | -
1,2 diacylglycerol transport via flipping (periplasm to cytoplasm, n-C14:1) | 1,2-Diacyl-sn-glycerol (ditetradec-7-enoyl, n-C14:1) [periplasm] => 1,2-Diacyl-sn-glycerol (ditetradec-7-enoyl, n-C14:1) [cytosol] | several | - | - | -
1,2 diacylglycerol transport via flipping (periplasm to cytoplasm, n-C16:0) | 1,2-Diacyl-sn-glycerol (dihexadecanoyl, n-C16:0) [periplasm] => 1,2-Diacyl-sn-glycerol (dihexadecanoyl, n-C16:0) [cytosol] | several | - | - | -
1,2 diacylglycerol transport via flipping (periplasm to cytoplasm, n-C16:1) | 1,2-Diacyl-sn-glycerol (dihexadec-9-enoyl, n-C16:1) [periplasm] => 1,2-Diacyl-sn-glycerol (dihexadec-9-enoyl, n-C16:1) [cytosol] | several | - | - | -
1,2 diacylglycerol transport via flipping (periplasm to cytoplasm, n-C18:0) | 1,2-Diacyl-sn-glycerol (dioctadecanoyl, n-C18:0) [periplasm] => 1,2-Diacyl-sn-glycerol (dioctadecanoyl, n-C18:0) [cytosol] | several | - | - | -
1,2 diacylglycerol transport via flipping (periplasm to cytoplasm, n-C18:1) | 1,2-Diacyl-sn-glycerol (dioctadec-11-enoyl, n-C18:1) [periplasm] => 1,2-Diacyl-sn-glycerol (dioctadec-11-enoyl, n-C18:1) [cytosol] | several | - | - | -
2 5 diketo D gluconate transport via proton symport  reversible  periplasm | 2,5-diketo-D-gluconate [periplasm] + H+ [periplasm] => 2,5-diketo-D-gluconate [cytosol] + H+ [cytosol] | several | - | - | -
2-Acyl-sn-glycero-3-phosphoethanolamine (n-C12:0) transporter via facilitated diffusion (periplasm) | 2-Acyl-sn-glycero-3-phosphoethanolamine (n-C12:0) [periplasm] => 2-Acyl-sn-glycero-3-phosphoethanolamine (n-C12:0) [cytosol] | several | - | - | -
2-Acyl-sn-glycero-3-phosphoethanolamine (n-C14:0) transporter via facilitated diffusion (periplasm) | 2-Acyl-sn-glycero-3-phosphoethanolamine (n-C14:0) [periplasm] => 2-Acyl-sn-glycero-3-phosphoethanolamine (n-C14:0) [cytosol] | several | - | - | -
2-Acyl-sn-glycero-3-phosphoethanolamine (n-C14:1) transporter via facilitated diffusion (periplasm) | 2-Acyl-sn-glycero-3-phosphoethanolamine (n-C14:1) [periplasm] => 2-Acyl-sn-glycero-3-phosphoethanolamine (n-C14:1) [cytosol] | several | - | - | -
2-Acyl-sn-glycero-3-phosphoethanolamine (n-C16:0) transporter via facilitated diffusion (periplasm) | 2-Acyl-sn-glycero-3-phosphoethanolamine (n-C16:0) [periplasm] => 2-Acyl-sn-glycero-3-phosphoethanolamine (n-C16:0) [cytosol] | several | - | - | -
2-Acyl-sn-glycero-3-phosphoethanolamine (n-C16:1) transporter via facilitated diffusion (periplasm) | 2-Acyl-sn-glycero-3-phosphoethanolamine (n-C16:1) [periplasm] => 2-Acyl-sn-glycero-3-phosphoethanolamine (n-C16:1) [cytosol] | several | - | - | -
2-Acyl-sn-glycero-3-phosphoethanolamine (n-C18:0) transporter via facilitated diffusion (periplasm) | 2-Acyl-sn-glycero-3-phosphoethanolamine (n-C18:0) [periplasm] => 2-Acyl-sn-glycero-3-phosphoethanolamine (n-C18:0) [cytosol] | several | - | - | -
2-Acyl-sn-glycero-3-phosphoethanolamine (n-C18:1) transporter via facilitated diffusion (periplasm) | 2-Acyl-sn-glycero-3-phosphoethanolamine (n-C18:1) [periplasm] => 2-Acyl-sn-glycero-3-phosphoethanolamine (n-C18:1) [cytosol] | several | - | - | -
2-Acyl-sn-glycero-3-phosphoglycerol (n-C12:0) transporter via facilitated diffusion (periplasm) | 2-Acyl-sn-glycero-3-phosphoglycerol (n-C12:0) [periplasm] => 2-Acyl-sn-glycero-3-phosphoglycerol (n-C12:0) [cytosol] | several | - | - | -
2-Acyl-sn-glycero-3-phosphoglycerol (n-C14:0) transporter via facilitated diffusion (periplasm) | 2-Acyl-sn-glycero-3-phosphoglycerol (n-C14:0) [periplasm] => 2-Acyl-sn-glycero-3-phosphoglycerol (n-C14:0) [cytosol] | several | - | - | -
2-Acyl-sn-glycero-3-phosphoglycerol (n-C14:1) transporter via facilitated diffusion (periplasm) | 2-Acyl-sn-glycero-3-phosphoglycerol (n-C14:1) [periplasm] => 2-Acyl-sn-glycero-3-phosphoglycerol (n-C14:1) [cytosol] | several | - | - | -
2-Acyl-sn-glycero-3-phosphoglycerol (n-C16:0) transporter via facilitated diffusion (periplasm) | 2-Acyl-sn-glycero-3-phosphoglycerol (n-C16:0) [periplasm] => 2-Acyl-sn-glycero-3-phosphoglycerol (n-C16:0) [cytosol] | several | - | - | -
2-Acyl-sn-glycero-3-phosphoglycerol (n-C16:1) transporter via facilitated diffusion (periplasm) | 2-Acyl-sn-glycero-3-phosphoglycerol (n-C16:1) [periplasm] => 2-Acyl-sn-glycero-3-phosphoglycerol (n-C16:1) [cytosol] | several | - | - | -
2-Acyl-sn-glycero-3-phosphoglycerol (n-C18:0) transporter via facilitated diffusion (periplasm) | 2-Acyl-sn-glycero-3-phosphoglycerol (n-C18:0) [periplasm] => 2-Acyl-sn-glycero-3-phosphoglycerol (n-C18:0) [cytosol] | several | - | - | -
2-Acyl-sn-glycero-3-phosphoglycerol (n-C18:1) transporter via facilitated diffusion (periplasm) | 2-Acyl-sn-glycero-3-phosphoglycerol (n-C18:1) [periplasm] => 2-Acyl-sn-glycero-3-phosphoglycerol (n-C18:1) [cytosol] | several | - | - | -
2 ketogluconate transporter | 2-Dehydro-D-gluconate [periplasm] + H+ [periplasm] => 2-Dehydro-D-gluconate [cytosol] + H+ [cytosol] | several | - | - | -
3OXOADPt LPAREN pp RPAREN | 3-Oxoadipate [periplasm] + H+ [periplasm] => 3-Oxoadipate [cytosol] + H+ [cytosol] | several | - | k141_62_75 | -
4-aminobutyrate transport in via proton symport (periplasm) | 4-Aminobutanoate [periplasm] + H+ [periplasm] => 4-Aminobutanoate [cytosol] + H+ [cytosol] | several | - | k141_14_4 | -
N-Acetyl-D-glucosamine transport via PEP:Pyr PTS  (periplasm) | N-Acetyl-D-glucosamine [periplasm] + Phosphoenolpyruvate [cytosol] => N-Acetyl-D-glucosamine 6-phosphate [cytosol] + Pyruvate [cytosol] | several | - | k141_37_139 or k141_58_119 or (k141_37_139 and k141_58_119) | -
Adenine transport via proton symport (reversible) (periplasm) | Adenine [periplasm] + H+ [periplasm] => Adenine [cytosol] + H+ [cytosol] | several | - | k141_11_11 or k141_75_81 | -
AEP transport via ABC system periplasm | 2-Aminoethylphosphonate [periplasm] + ATP [cytosol] + H2O [cytosol] => 2-Aminoethylphosphonate [cytosol] + ADP [cytosol] + H+ [cytosol] + Phosphate [cytosol] | several | - | k141_11_33 or k141_58_68 | -
2-oxoglutarate reversible transport via symport (periplasm) | 2-Oxoglutarate [periplasm] + H+ [periplasm] => 2-Oxoglutarate [cytosol] + H+ [cytosol] | several | - | k141_62_75 | -
D-alanyl-D-alanine (DalaDala) transport via ABC system (periplasm) | D-Alanyl-D-alanine [periplasm] + ATP [cytosol] + H2O [cytosol] => ADP [cytosol] + D-Alanyl-D-alanine [cytosol] + H+ [cytosol] + Phosphate [cytosol] | several | - | (k141_69_16 and k141_69_17) or (k141_50_102 and k141_69_16 and k141_69_17) or (k141_11_16 and k141_50_102 and k141_50_61 and k141_69_18) or (k141_50_100 and k141_50_102 and k141_50_60 and k141_50_61) or (k141_50_102 and k141_50_60 and k141_50_61 and k141_69_17) or (k141_11_16 and k141_50_102 and k141_50_61 and k141_69_14 and k141_69_18) or (k141_50_100 and k141_50_102 and k141_50_60 and k141_50_61 and k141_50_63) | -
L-alanine transport via ABC system (periplasm) | L-Alanine [periplasm] + ATP [cytosol] + H2O [cytosol] => ADP [cytosol] + L-Alanine [cytosol] + H+ [cytosol] + Phosphate [cytosol] | several | - | k141_37_45 and k141_37_46 and k141_37_47 and k141_37_48 | -
L-alanine transport in via proton symport (periplasm) | L-Alanine [periplasm] + H+ [periplasm] => L-Alanine [cytosol] + H+ [cytosol] | several | - | k141_10_47 | -
Arbutin transport via PEP:Pyr PTS (periplasm) | Arbutin [periplasm] + Phosphoenolpyruvate [cytosol] => Arbutin 6-phosphate [cytosol] + Pyruvate [cytosol] | several | - | k141_58_119 or (k141_37_139 and k141_58_119) | -
L-arabinose transport via ABC system (periplasm) | L-Arabinose [periplasm] + ATP [cytosol] + H2O [cytosol] => ADP [cytosol] + L-Arabinose [cytosol] + H+ [cytosol] + Phosphate [cytosol] | several | 3.6.3.17 | k141_37_77 or k141_37_80 or k141_62_95 | -
L-arabinose transport via proton symport (periplasm) | L-Arabinose [periplasm] + H+ [periplasm] => L-Arabinose [cytosol] + H+ [cytosol] | several | - | k141_37_140 | -
L-arginine transport via ABC system (periplasm) | L-Arginine [periplasm] + ATP [cytosol] + H2O [cytosol] => ADP [cytosol] + L-Arginine [cytosol] + H+ [cytosol] + Phosphate [cytosol] | several | 3.6.3.21 | k141_69_57 or (k141_42_32 and k141_96_4) or (k141_69_57 and k141_96_4) or (k141_42_32 and k141_62_85 and k141_69_102) or (k141_42_32 and k141_69_102 and k141_96_5) or (k141_42_33 and k141_62_82 and k141_62_84) or (k141_69_57 and k141_96_4 and k141_96_5) | -
L lysine transport in via proton symport  periplasm | L-Arginine [periplasm] + H+ [periplasm] => L-Arginine [cytosol] + H+ [cytosol] | several | - | k141_52_22 | -
L-asparagine reversible transport via proton symport (periplasm) | L-Asparagine [periplasm] + H+ [periplasm] => L-Asparagine [cytosol] + H+ [cytosol] | several | - | k141_52_22 | -
Arsenite transporter via sodium antiport (periplasm) | Arsenite [cytosol] + Sodium [periplasm] => Arsenite [periplasm] + Sodium [cytosol] | several | - | k141_74_3 | -
L-aspartate transport via ABC system (periplasm) | L-Aspartate [periplasm] + ATP [cytosol] + H2O [cytosol] => ADP [cytosol] + L-Aspartate [cytosol] + H+ [cytosol] + Phosphate [cytosol] | several | 3.6.3.21 | (k141_62_82 and k141_62_84) or (k141_62_82 and k141_69_57) or (k141_42_33 and k141_62_82 and k141_62_84) or (k141_62_82 and k141_62_84 and k141_69_57) | -
L-aspartate uptake via facillitated diffusion | L-Aspartate [periplasm] <=> L-Aspartate [cytosol] | several | - | - | -
Beta-alanine transport in via proton symport (periplasm) | Beta-Alanine [periplasm] + H+ [periplasm] => Beta-Alanine [cytosol] + H+ [cytosol] | several | - | k141_10_47 or k141_14_4 | -
Bicarbonate transport via ABC system (periplasm) | ATP [cytosol] + H2O [cytosol] + Bicarbonate [periplasm] => ADP [cytosol] + H+ [cytosol] + Bicarbonate [cytosol] + Phosphate [cytosol] | several | - | k141_11_16 | -
Calcium transport via ABC system (periplasm) | ATP [cytosol] + Calcium [periplasm] + H2O [cytosol] => ADP [cytosol] + Calcium [cytosol] + H+ [cytosol] + Phosphate [cytosol] | several | 3.6.3.8 | k141_50_54 or k141_8_18 | -
Lysine/Cadaverine antiporter (periplasm) | 1,5-Diaminopentane [cytosol] + H+ [periplasm] + L-Lysine [periplasm] => 1,5-Diaminopentane [periplasm] + H+ [cytosol] + L-Lysine [cytosol] | several | - | - | -
Cellobiose transport via PEPPyr PTS | Cellobiose [extracellular space] + Phosphoenolpyruvate [cytosol] => 6-Phospho-beta-D-glucosyl-(1,4)-D-glucose [cytosol] + Pyruvate [cytosol] | several | - | k141_58_119 or (k141_37_139 and k141_58_119) | -
L-Cysteinylglycine (Cys-Gly) transport via ABC system (periplasm) | ATP [cytosol] + Cys Gly [periplasm] + H2O [cytosol] => ADP [cytosol] + Cys Gly [cytosol] + H+ [cytosol] + Phosphate [cytosol] | several | - | (k141_11_16 and k141_50_102 and k141_50_61 and k141_69_18) or (k141_50_100 and k141_50_102 and k141_50_60 and k141_50_61) or (k141_50_102 and k141_50_60 and k141_50_61 and k141_69_17) or (k141_11_16 and k141_50_102 and k141_50_61 and k141_69_14 and k141_69_18) or (k141_50_100 and k141_50_102 and k141_50_60 and k141_50_61 and k141_50_63) | -
Chitobiose transport via PEP:Pyr PTS (periplasm) | N,N'-diacetylchitobiose [periplasm] + Phosphoenolpyruvate [cytosol] => Diacetylchitobiose-6-phosphate [cytosol] + Pyruvate [cytosol] | several | - | k141_58_119 | -
Citrate proton symport periplasm | Citrate [periplasm] + H+ [periplasm] => Citrate [cytosol] + H+ [cytosol] | several | - | k141_62_75 or k141_83_59 | -
Chloramphenicol transport via diffusion  periplasm to cytosol | Chloramphenicol [periplasm] => Chloramphenicol [cytosol] | several | - | - | -
CO2 transporter via diffusion (periplasm) | CO2 [periplasm] <=> CO2 [cytosol] | several | - | none (spontaneous) | -
Creatine transport via proton symport  reversible  periplasm | Creatine cytosol [periplasm] + H+ [periplasm] => Creatine cytosol [cytosol] + H+ [cytosol] | several | - | k141_62_75 | -
L-carnitine transport via ABC system (periplasm) | ATP [cytosol] + L-Carnitine [periplasm] + H2O [cytosol] => ADP [cytosol] + L-Carnitine [cytosol] + H+ [cytosol] + Phosphate [cytosol] | several | - | k141_2_8 | -
L-carnitine outward transport (H+ antiport) | L-Carnitine [periplasm] + H+ [periplasm] => L-Carnitine [cytosol] + H+ [cytosol] | several | - | k141_62_75 | -
Cretinine transport via proton symport  reversible  periplasm | Creatinine [periplasm] + H+ [periplasm] => Creatinine [cytosol] + H+ [cytosol] | several | - | - | -
Crotonobetaine transport via ABC system (periplasm) | ATP [cytosol] + Crotonobetaine [periplasm] + H2O [cytosol] => ADP [cytosol] + Crotonobetaine [cytosol] + H+ [cytosol] + Phosphate [cytosol] | several | - | k141_2_8 | -
Cronobetaine outward transport (H+ antiport) | Crotonobetaine [periplasm] + H+ [periplasm] <=> Crotonobetaine [cytosol] + H+ [cytosol] | several | - | k141_62_75 | -
Copper transport via ABC system (periplasm) | ATP [cytosol] + Copper [periplasm] + H2O [cytosol] => ADP [cytosol] + Copper [cytosol] + H+ [cytosol] + Phosphate [cytosol] | several | 3.6.3.4 | k141_58_117 or (k141_69_177 and k141_74_70) | -
Co transport via diffusion (periplasm to cytosol) | Carbon monoxide [periplasm] <=> Carbon monoxide [cytosol] | several | - | none (spontaneous) | -
D-alanine transport via ABC peptide transporter | D-Alanine [periplasm] + ATP [cytosol] + H2O [cytosol] => ADP [cytosol] + D-Alanine [cytosol] + H+ [cytosol] + Phosphate [cytosol] | several | - | k141_37_45 and k141_37_46 and k141_37_47 and k141_37_48 | -
D-alanine transport in via proton symport (periplasm) | D-Alanine [periplasm] + H+ [periplasm] => D-Alanine [cytosol] + H+ [cytosol] | several | - | k141_10_47 | -
D-serine transport in via proton symport (periplasm) | H+ [periplasm] + D-Serine [periplasm] => H+ [cytosol] + D-Serine [cytosol] | several | - | k141_10_47 | -
1-deoxy-d-xyluose transport | 1-deoxy-D-xylulose [periplasm] + H+ [periplasm] => 1-deoxy-D-xylulose [cytosol] + H+ [cytosol] | several | - | - | -
Ethanolamine transport in via proton symport | Ethanolamine [periplasm] + H+ [periplasm] => Ethanolamine [cytosol] + H+ [cytosol] | several | - | k141_69_25 | -
Formaldehyde transport via diffusion (periplasm) | Formaldehyde [periplasm] <=> Formaldehyde [cytosol] | several | - | none (spontaneous) | -
Enterochelin transport2 via ABC system periplasm | ATP [cytosol] + Enterochelin [cytosol] + H2O [cytosol] => ADP [cytosol] + Enterochelin [periplasm] + H+ [cytosol] + Phosphate [cytosol] | several | - | k141_10_27 | -
Fructose transport via PEP:Pyr PTS (f6p generating) (periplasm) | D-Fructose [periplasm] + Phosphoenolpyruvate [cytosol] => D-Fructose 6-phosphate [cytosol] + Pyruvate [cytosol] | several | - | k141_58_119 | -
D-fructose transport via PEP:Pyr PTS (periplasm) | D-Fructose [periplasm] + Phosphoenolpyruvate [cytosol] => D-Fructose 1-phosphate [cytosol] + Pyruvate [cytosol] | several | - | k141_58_119 | -
Sn-glycerol-3-phosphocholine transport via ABC system (periplasm) | ATP [cytosol] + Sn-Glycero-3-phosphocholine [periplasm] + H2O [cytosol] => ADP [cytosol] + Sn-Glycero-3-phosphocholine [cytosol] + H+ [cytosol] + Phosphate [cytosol] | several | - | (k141_37_132 and k141_8_13) or (k141_50_119 and k141_8_13) or (k141_69_6 and k141_8_13 and k141_8_29) | -
Sn-glycerol-3-phosphoethanolamine transport via ABC system (periplasm) | ATP [cytosol] + Sn-Glycero-3-phosphoethanolamine [periplasm] + H2O [cytosol] => ADP [cytosol] + Sn-Glycero-3-phosphoethanolamine [cytosol] + H+ [cytosol] + Phosphate [cytosol] | several | - | (k141_37_132 and k141_8_13) or (k141_50_119 and k141_8_13) or (k141_69_6 and k141_8_13 and k141_8_29) | -
Sn-glycerol-3-phosphoglycerol transport via ABC system (periplasm) | ATP [cytosol] + Glycerophosphoglycerol [periplasm] + H2O [cytosol] => ADP [cytosol] + Glycerophosphoglycerol [cytosol] + H+ [cytosol] + Phosphate [cytosol] | several | - | (k141_37_132 and k141_8_13) or (k141_50_119 and k141_8_13) or (k141_69_6 and k141_8_13 and k141_8_29) | -
Sn-glycerol-3-phosphoethanolamine transport via ABC system (periplasm) | ATP [cytosol] + Sn-Glycero-3-phospho-1-inositol [periplasm] + H2O [cytosol] => ADP [cytosol] + Sn-Glycero-3-phospho-1-inositol [cytosol] + H+ [cytosol] + Phosphate [cytosol] | several | - | (k141_37_132 and k141_8_13) or (k141_50_119 and k141_8_13) or (k141_69_6 and k141_8_13 and k141_8_29) | -
Sn-glycerol-3-phosphoserine transport via ABC system (periplasm) | ATP [cytosol] + Glycerophosphoserine [periplasm] + H2O [cytosol] => ADP [cytosol] + Glycerophosphoserine [cytosol] + H+ [cytosol] + Phosphate [cytosol] | several | - | (k141_37_132 and k141_8_13) or (k141_50_119 and k141_8_13) or (k141_69_6 and k141_8_13 and k141_8_29) | -
D-galactose transport via ABC system (periplasm) | ATP [cytosol] + D-Galactose [periplasm] + H2O [cytosol] => ADP [cytosol] + D-Galactose [cytosol] + H+ [cytosol] + Phosphate [cytosol] | several | 3.6.3.17 | k141_62_96 or (k141_37_76 and k141_37_77) or (k141_37_77 and k141_62_96) or (k141_62_94 and k141_62_96 and k141_62_97) or (k141_62_94 and k141_62_95 and k141_62_96 and k141_62_97) | -
D-galactose transport in via proton symport (periplasm) | D-Galactose [periplasm] + H+ [periplasm] => D-Galactose [cytosol] + H+ [cytosol] | several | - | k141_37_140 | -
D-glucose transport via ABC system (periplasm) | ATP [cytosol] + D-Glucose [periplasm] + H2O [cytosol] => ADP [cytosol] + D-Glucose [cytosol] + H+ [cytosol] + Phosphate [cytosol] | several | 3.6.3.17 | k141_62_96 or (k141_37_76 and k141_37_77) or (k141_37_77 and k141_62_96) or (k141_58_131 and k141_8_13) | -
D-glucose transport via PEP:Pyr PTS (periplasm) | D-Glucose [periplasm] + Phosphoenolpyruvate [cytosol] => D-Glucose 6-phosphate [cytosol] + Pyruvate [cytosol] | several | - | k141_58_119 | -
D-glucose transport in via proton symport (periplasm) | D-Glucose [periplasm] + H+ [periplasm] => D-Glucose [cytosol] + H+ [cytosol] | several | - | k141_37_140 | -
L-glutamine transport via ABC system (periplasm) | ATP [cytosol] + L-Glutamine [periplasm] + H2O [cytosol] => ADP [cytosol] + L-Glutamine [cytosol] + H+ [cytosol] + Phosphate [cytosol] | several | 3.6.3.21 | (k141_42_32 and k141_96_4) or (k141_62_82 and k141_69_58) or (k141_42_33 and k141_62_82 and k141_69_58) or (k141_42_33 and k141_69_58 and k141_96_4) | -
Glutarate reversible transport via symport  periplasm | Glutarate [periplasm] + H+ [periplasm] => Glutarate [cytosol] + H+ [cytosol] | several | - | k141_62_75 | -
L-glutamate transport via ABC system (periplasm) | ATP [cytosol] + L-Glutamate [periplasm] + H2O [cytosol] => ADP [cytosol] + L-Glutamate [cytosol] + H+ [cytosol] + Phosphate [cytosol] | several | 3.6.3.21 | (k141_62_82 and k141_62_84) or (k141_62_82 and k141_69_57) or (k141_42_33 and k141_62_82 and k141_62_84) or (k141_62_82 and k141_62_84 and k141_69_57) | -
Glyceraldehyde facilitated diffusion (periplasm) | D-Glyceraldehyde [periplasm] <=> D-Glyceraldehyde [cytosol] | several | - | k141_58_118 | -
Sn-Glycerol 3-phosphate transport via ABC system (periplasm) | ATP [cytosol] + Glycerol 3-phosphate [periplasm] + H2O [cytosol] => ADP [cytosol] + Glycerol 3-phosphate [cytosol] + H+ [cytosol] + Phosphate [cytosol] | several | 3.6.3.20 | (k141_37_132 and k141_8_13) or (k141_50_119 and k141_8_13) or (k141_69_6 and k141_8_13 and k141_8_29) | -
Glycerol transport via channel (periplasm) | Glycerol [cytosol] <=> Glycerol [periplasm] | several | - | k141_58_118 (can also be spontaneous) | -
Guanine transport in via proton symport (periplasm) | Guanine [periplasm] + H+ [periplasm] => Guanine [cytosol] + H+ [cytosol] | several | - | k141_11_11 or k141_75_81 | -
Guanine transport via diffusion (periplasm) | Guanine [periplasm] <=> Guanine [cytosol] | several | - | k141_75_81 or k141_83_43 | -
H2O transport via diffusion (periplasm) | H2O [periplasm] <=> H2O [cytosol] | several | - | k141_33_7 or k141_58_118 (can also be spontaneous) | -
Mercury  Hg2  transport via diffusion  periplasm to cytoplasm | Mercury charged 2 [periplasm] => Mercury charged 2 [cytosol] | several | - | - | -
L-histidine transport via ABC system (periplasm) | ATP [cytosol] + H2O [cytosol] + L-Histidine [periplasm] => ADP [cytosol] + H+ [cytosol] + L-Histidine [cytosol] + Phosphate [cytosol] | several | 3.6.3.21 | k141_69_57 or (k141_69_57 and k141_96_4) or (k141_42_33 and k141_62_82 and k141_62_84) or (k141_62_83 and k141_69_57 and k141_96_4) or (k141_37_45 and k141_37_46 and k141_37_47 and k141_37_48) | -
L-histidine reversible transport via proton symport (periplasm) | H+ [periplasm] + L-Histidine [periplasm] => H+ [cytosol] + L-Histidine [cytosol] | several | - | k141_10_51 | -
L-homoserineserine efflux via proton symport | H+ [periplasm] + L-Homoserine [cytosol] => H+ [cytosol] + L-Homoserine [periplasm] | several | - | k141_75_61 | -
Hypoxanthine transport in via proton symport (periplasm) | H+ [periplasm] + Hypoxanthine [periplasm] => H+ [cytosol] + Hypoxanthine [cytosol] | several | - | k141_75_81 | -
Hypoxanthine transport (periplasm) | Hypoxanthine [periplasm] <=> Hypoxanthine [cytosol] | several | - | k141_75_81 | -
Isocitrate transport in via proton symport | H+ [periplasm] + Isocitrate [periplasm] => H+ [cytosol] + Isocitrate [cytosol] | several | - | k141_83_59 | -
L-lysine transport via ABC system (periplasm) | ATP [cytosol] + H2O [cytosol] + L-Lysine [periplasm] => ADP [cytosol] + H+ [cytosol] + L-Lysine [cytosol] + Phosphate [cytosol] | several | 3.6.3.21 | k141_69_57 or (k141_42_32 and k141_62_82) or (k141_42_32 and k141_96_4) or (k141_69_57 and k141_96_4) or (k141_69_57 and k141_96_4 and k141_96_5) or (k141_42_32 and k141_42_35 and k141_62_85 and k141_96_4) | -
L-lysine transport in via proton symport (periplasm) | H+ [periplasm] + L-Lysine [periplasm] => H+ [cytosol] + L-Lysine [cytosol] | several | - | k141_52_22 | -
Maltohexaose transport via ABC system (periplasm) | ATP [cytosol] + H2O [cytosol] + Maltohexaose [periplasm] => ADP [cytosol] + H+ [cytosol] + Maltohexaose [cytosol] + Phosphate [cytosol] | several | - | (k141_2_8 and k141_8_13) or (k141_37_64 and k141_8_13) | -
Maltose transport via ABC system (periplasm) | ATP [cytosol] + H2O [cytosol] + Maltose [periplasm] => ADP [cytosol] + H+ [cytosol] + Maltose [cytosol] + Phosphate [cytosol] | several | 3.6.3.19 | (k141_2_8 and k141_8_13) or (k141_37_64 and k141_8_13) | -
Maltose transport via PEP:Pyr PTS (periplasm) | Maltose [periplasm] + Phosphoenolpyruvate [cytosol] => Maltose 6'-phosphate [cytosol] + Pyruvate [cytosol] | several | - | k141_58_119 | -
D-mannose transport via PEP:Pyr PTS (periplasm) | D-Mannose [periplasm] + Phosphoenolpyruvate [cytosol] => D-Mannose 6-phosphate [cytosol] + Pyruvate [cytosol] | several | - | k141_58_119 | -
Melibiose transport in via symport (periplasm) | H+ [periplasm] + Melibiose [periplasm] => H+ [cytosol] + Melibiose [cytosol] | several | - | k141_42_62 | -
Methanol reversible transport via diffusion (periplasm) | Methanol [periplasm] <=> Methanol [cytosol] | several | - | none (spontaneous) | -
D-methionine transport via ABC system (periplasm) | ATP [cytosol] + H2O [cytosol] + D-Methionine [periplasm] => ADP [cytosol] + H+ [cytosol] + D-Methionine [cytosol] + Phosphate [cytosol] | several | - | k141_74_8 or (k141_74_8 and k141_74_9) | -
S-methylmethionine permease (periplasm) | H+ [periplasm] + S-Methyl-L-methionine [periplasm] => H+ [cytosol] + S-Methyl-L-methionine [cytosol] | several | - | k141_52_22 | -
Ammonium transport out via K+ antiport (periplasm) | Potassium [cytosol] + Ammonium [periplasm] => Potassium [periplasm] + Ammonium [cytosol] | several | - | k141_58_143 | -